Redox Metabolism in an organism or community that the file does not name
Subsystem of SRR9220596.asm1 (Gibbons-Lab/2021_microbiome_course_data), a genome-scale metabolic model of an organism or community that the file does not name. It holds 5 reactions and 9 genes.
The model file names no subsystems; reactions are grouped by the subsystem or pathway that their identifiers have in BiGG, VMH, KEGG or MetaCyc, so a group may be only a fragment of its pathway.

1. Aldehyde dehydrogenase  formaldehyde  NAD (ALDD1), EC 1.2.1.46
   Formaldehyde + H2O + NAD+ -> Formate + 2 H+ + NADH  (cytosol)
   Genes: k141_130_43 or k141_162_41 or k141_180_133

2. CYTBD2
   2 H+ [cytosol] + Menaquinol 8 [cytosol] + 0.5 O2 [cytosol] -> H2O [cytosol] + 2 H+ [extracellular space] + Menaquinone 8 [cytosol]
   Genes: k141_232_137 and k141_232_47 and k141_288_29

3. Formyl coa hydrolase (FCOAH2), EC 3.1.2.10
   Formyl-CoA(4-) + H2O -> CoA + Formate + H+  (cytosol)
   Genes: k141_180_13

4. CMCBTFL
   Carboxymycobactin T (R=8 carbon, final carbon is carboxyl group) [cytosol] + Iron (Fe3+) [extracellular space] -> Iron(III) chelated carboxymycobactin T (R=8 carbon, final carbon is carboxyl group) [cytosol]
   Genes: k141_232_110 and k141_232_138

5. CMCBTFU
   Iron(III) chelated carboxymycobactin T (R=8 carbon, final carbon is carboxyl group) -> Carboxymycobactin T (R=8 carbon, final carbon is carboxyl group) + Iron (Fe3+) + H+  (cytosol)
   Genes: k141_232_110 and k141_232_138